One subsystem of AGORA 1.03 Acinetobacter lwoffii WJ10621, a genome-scale metabolic model of Acinetobacter lwoffii WJ10621: 178 reactions and 26 genes (part 1 of 2).

1. 14-methyl-hexa-decanoyl-ACP[acyl-carrier-protein] transferase
   14-methyl-hexa-decanoyl-ACP + CoA ⇌ acyl carrier protein + fa12coa,Anteiso-C17:0 CoA Anteisoheptadecanoyl-CoA  (cytosol)
   Genes: g.23426.CDS.1909

2. 2-methylbutanoyl-CoA[acyl-carrier-protein] transferase
   2-methylbutanoyl-CoA(4-) + acyl carrier protein ⇌ 2-methylbutanoyl-ACP,2-methylbutyryl-ACP + CoA  (cytosol)
   Genes: g.23426.CDS.1909

3. 12-methyl-tetra-decanoyl-ACP[acyl-carrier-protein] transferase
   12-methyl-tetra-decanoyl-ACP + CoA ⇌ acyl carrier protein + fa4coa,Anteiso-C15:0 CoA Anteisopentadecanoyl-CoA  (cytosol)
   Genes: g.23426.CDS.1909

4. 2-methylpropionyl-CoA[acyl-carrier-protein] transferase
   acyl carrier protein + isobutyryl-CoA(4-) ⇌ 2-methylpropionyl-ACP,isobutyryl-ACP + CoA  (cytosol)
   Genes: g.23426.CDS.1909

5. 14-methyl-pentadecanoyl-ACP[acyl-carrier-protein] transferase
   14-methyl-pentadecanoyl-ACP + CoA ⇌ acyl carrier protein + fa6coa,Iso-C16:0 CoA Isohexadecanoyl-CoA  (cytosol)
   Genes: g.23426.CDS.1909

6. 15-methyl-hexa-decanoyl-ACP[acyl-carrier-protein] transferase
   15-methyl-hexa-decanoyl-ACP + CoA ⇌ acyl carrier protein + fa11coa, Iso-C17:0 CoA Isoheptadecanoyl-CoA  (cytosol)
   Genes: g.23426.CDS.1909

7. 13-methyl-tetra-decanoyl-ACP[acyl-carrier-protein] transferase
   13-methyl-tetra-decanoyl-ACP + CoA ⇌ acyl carrier protein + fa3coa,Iso-C15:0 CoA Isopentadecanoyl-CoA  (cytosol)
   Genes: g.23426.CDS.1909

8. 12-methyl-tridecanoyl-ACP[acyl-carrier-protein] transferase
   12-methyl-tridecanoyl-ACP + CoA ⇌ acyl carrier protein + fa1coa,Iso-C14:0 CoA Isotetradecanoyl-CoA  (cytosol)
   Genes: g.23426.CDS.1909

9. 3-methylbutanoyl-CoA[acyl-carrier-protein] transferase
   acyl carrier protein + Isovaleryl-CoA ⇌ 3-methylbutanoyl-ACP,isovaleryl-ACP + CoA  (cytosol)
   Genes: g.23426.CDS.1909

10. hexadecanoyl-ACP[acyl-carrier-protein] transferase
   CoA + Palmitoyl-ACP (n-C16:0ACP) ⇌ acyl carrier protein + Palmitoyl-CoA (n-C16:0CoA)  (cytosol)
   Genes: g.23426.CDS.1909

11. stearyl-ACP[acyl-carrier-protein] transferase
   CoA + Octadecanoyl-ACP (n-C18:0ACP) ⇌ acyl carrier protein + Stearoyl-CoA (n-C18:0CoA)  (cytosol)
   Genes: g.23426.CDS.1909

12. tetradecanoyl-ACP[acyl-carrier-protein] transferase
   CoA + Myristoyl-ACP (n-C14:0ACP) ⇌ acyl carrier protein + Tetradecanoyl-CoA (n-C14:0CoA)  (cytosol)
   Genes: g.23426.CDS.1909

13. myristoyl-1-acylglycerol-3-phosphate O-acyltransferase
   1-tetradecanoyl-sn-glycerol 3-phosphate + Tetradecanoyl-CoA (n-C14:0CoA) → CoA + 1,2-ditetradecanoyl-sn-glycerol 3-phosphate  (cytosol)
   Genes: g.23426.CDS.2921 or g.23426.CDS.455

14. CDP-diacylglycerol synthetase (n-C14:0), EC 2.7.7.41
   CTP + H+ + 1,2-ditetradecanoyl-sn-glycerol 3-phosphate → CDP-1,2-ditetradecanoylglycerol + Diphosphate  (cytosol)
   Genes: g.23426.CDS.312

15. Phosphatidylglycerol synthase (n-C14:0)
   CDP-1,2-ditetradecanoylglycerol + Glycerol 3-phosphate → CMP + H+ + Phosphatidylglycerophosphate (ditetradecanoyl, n-C14:0)  (cytosol)
   Genes: g.23426.CDS.1279 or g.23426.CDS.1686 or g.23426.CDS.1810 or g.23426.CDS.1202

16. phosphatidylglycerol phosphate phosphatase (n-C14:0)
   H2O + Phosphatidylglycerophosphate (ditetradecanoyl, n-C14:0) → Phosphatidylglycerol (ditetradecanoyl, n-C14:0) + phosphate  (cytosol)
   Genes: g.23426.CDS.2620

17. myristoyl-cardiolipin synthase
   2 Phosphatidylglycerol (ditetradecanoyl, n-C14:0) ⇌ cardiolipin (tetratetradecanoyl, n-C14:0) + Glycerol  (cytosol)
   Genes: g.23426.CDS.2979 or g.23426.CDS.55

18. palmitoyl-cardiolipin synthase
   2 Phosphatidylglycerol (dihexadecanoyl, n-C16:0) ⇌ cardiolipin (tetrahexadecanoyl, n-C16:0) + Glycerol  (cytosol)
   Genes: g.23426.CDS.55 or g.23426.CDS.2979

19. stearoyl-cardiolipin synthase
   2 Phosphatidylglycerol (dioctadecanoyl, n-C18:0) ⇌ cardiolipin (tetraoctadecanoyl, n-C18:0) + Glycerol  (cytosol)
   Genes: g.23426.CDS.55 or g.23426.CDS.2979

20. anteisopentadecanoyl-cardiolipin synthase
   2 Phosphatidylglycerol (12-methyl-tetradecanoyl, anteiso-C15) ⇌ cardiolipin (12-methyl-tetradecanoyl, anteiso-C15) + Glycerol  (cytosol)
   Genes: g.23426.CDS.55 or g.23426.CDS.2979

21. anteisoheptadecanoyl-cardiolipin synthase
   2 Phosphatidylglycerol (14-methyl-hexadecanoyl, anteiso-C17) ⇌ cardiolipin (14-methyl-hexadecanoyl, anteiso-C17) + Glycerol  (cytosol)
   Genes: g.23426.CDS.55 or g.23426.CDS.2979

22. isotetradecanoyl-cardiolipin synthase
   2 Phosphatidylglycerol (12-methyltridecanoyl, iso-C14) ⇌ cardiolipin (12-methyl-tridecanoyl, iso-C14) + Glycerol  (cytosol)
   Genes: g.23426.CDS.2979 or g.23426.CDS.55

23. isopentadecanoyl-cardiolipin synthase
   2 Phosphatidylglycerol (13-methyltetradecanoyl, iso-C15) ⇌ cardiolipin (13-methyl-tetradecanoyl, iso-C15) + Glycerol  (cytosol)
   Genes: g.23426.CDS.2979 or g.23426.CDS.55

24. isohexadecanoyl-cardiolipin synthase
   2 Phosphatidylglycerol (14-methylpentadecanoyl, iso-C16) ⇌ cardiolipin (14-methyl-pentadecanoyl, iso-C16) + Glycerol  (cytosol)
   Genes: g.23426.CDS.2979 or g.23426.CDS.55

25. isoheptadecanoyl-cardiolipin synthase
   2 Phosphatidylglycerol (15-methyl-hexadecanoyl, iso-C17) ⇌ cardiolipin (15-methyl-hexadecanoyl, iso-C17) + Glycerol  (cytosol)
   Genes: g.23426.CDS.55 or g.23426.CDS.2979

26. Glycerol Kinase, EC 2.7.1.30
   ATP + Glycerol → ADP + Glycerol 3-phosphate + H+  (cytosol)
   Genes: g.23426.CDS.1857

27. glycerol-3-phosphate acyltransferase (C12:0), EC 2.3.1.15
   Dodecanoyl-ACP (n-C12:0ACP) + Glycerol 3-phosphate → 1-acyl-sn-glycerol 3-phosphate(2-) + acyl carrier protein  (cytosol)
   Genes: g.23426.CDS.2681

28. 1-tetradecanoyl-sn-glycerol 3-phosphate O-acyltransferase (n-C12:0), EC 2.3.1.51
   1-acyl-sn-glycerol 3-phosphate(2-) + Dodecanoyl-ACP (n-C12:0ACP) → acyl carrier protein + 1,2-didodecanoyl-sn-glycerol 3-phosphate  (cytosol)
   Genes: g.23426.CDS.2921 or g.23426.CDS.455

29. CDP-diacylglycerol synthetase (n-C12:0), EC 2.7.7.41
   CTP + H+ + 1,2-didodecanoyl-sn-glycerol 3-phosphate → CDP-1,2-didodecanoylglycerol + Diphosphate  (cytosol)
   Genes: g.23426.CDS.312

30. Phosphatidylglycerol synthase (n-C12:0), EC 2.7.8.5
   CDP-1,2-didodecanoylglycerol + Glycerol 3-phosphate → CMP + H+ + Phosphatidylglycerophosphate (didodecanoyl, n-C12:0)  (cytosol)
   Genes: g.23426.CDS.1810 or g.23426.CDS.1686 or g.23426.CDS.1279 or g.23426.CDS.1202

31. phosphatidylglycerol phosphate phosphatase (n-C14:0), EC 3.1.3.27
   H2O + Phosphatidylglycerophosphate (didodecanoyl, n-C12:0) → Phosphatidylglycerol (didodecanoyl, n-C12:0) + phosphate  (cytosol)
   Genes: g.23426.CDS.2620

32. Phosphatidylserine syntase (n-C12:0), EC 2.7.8.8
   CDP-1,2-didodecanoylglycerol + L-serine → CMP + H+ + phosphatidylserine (didodecanoyl, n-C12:0)  (cytosol)
   Genes: g.23426.CDS.2457

33. Phosphatidylserine decarboxylase (n-C12:0), EC 4.1.1.65
   H+ + phosphatidylserine (didodecanoyl, n-C12:0) → CO2 + phosphatidylethanolamine (didodecanoyl, n-C12:0)  (cytosol)

34. Lysophospholipase L1 (2-acylglycerophosphotidate, n-C12:0)
   1-acyl-sn-glycerol 3-phosphate(2-) + H2O → laurate + Glycerol 3-phosphate + H+  (cytosol)
   Genes: g.23426.CDS.1425 or g.23426.CDS.389 or g.23426.CDS.722 or g.23426.CDS.2303

35. glycerol-3-phosphate acyltransferase (C14:0), EC 2.3.1.15
   Glycerol 3-phosphate + Myristoyl-ACP (n-C14:0ACP) → 1-tetradecanoyl-sn-glycerol 3-phosphate + acyl carrier protein  (cytosol)
   Genes: g.23426.CDS.2681

36. 1-tetradecanoyl-sn-glycerol 3-phosphate O-acyltransferase (n-C14:0), EC 2.3.1.51
   1-tetradecanoyl-sn-glycerol 3-phosphate + Myristoyl-ACP (n-C14:0ACP) → acyl carrier protein + 1,2-ditetradecanoyl-sn-glycerol 3-phosphate  (cytosol)
   Genes: g.23426.CDS.455 or g.23426.CDS.2921

37. Lysophospholipase L1 (2-acylglycerophosphotidate, n-C14:0)
   1-tetradecanoyl-sn-glycerol 3-phosphate + H2O → Glycerol 3-phosphate + H+ + tetradecanoate (n-C14:0)  (cytosol)
   Genes: g.23426.CDS.2303 or g.23426.CDS.722 or g.23426.CDS.1425 or g.23426.CDS.389

38. glycerol-3-phosphate acyltransferase (C14:1), EC 2.3.1.15
   Glycerol 3-phosphate + cis-tetradec-7-enoyl-[acyl-carrier protein] (n-C14:1) → 1-tetradec-7-enoyl-sn-glycerol 3-phosphate + acyl carrier protein  (cytosol)
   Genes: g.23426.CDS.2681

39. 1-tetradec-7-enoyl-sn-glycerol 3-phosphate O-acyltransferase (n-C14:1), EC 2.3.1.51
   1-tetradec-7-enoyl-sn-glycerol 3-phosphate + cis-tetradec-7-enoyl-[acyl-carrier protein] (n-C14:1) → acyl carrier protein + 1,2-ditetradec-7-enoyl-sn-glycerol 3-phosphate  (cytosol)
   Genes: g.23426.CDS.455 or g.23426.CDS.2921

40. CDP-diacylglycerol synthetase (n-C14:1), EC 2.7.7.41
   CTP + H+ + 1,2-ditetradec-7-enoyl-sn-glycerol 3-phosphate → CDP-1,2-ditetradec-7-enoylglycerol + Diphosphate  (cytosol)
   Genes: g.23426.CDS.312

41. Phosphatidylglycerol synthase (n-C14:1)
   CDP-1,2-ditetradec-7-enoylglycerol + Glycerol 3-phosphate → CMP + H+ + Phosphatidylglycerophosphate (ditetradec-7-enoyl, n-C14:1)  (cytosol)
   Genes: g.23426.CDS.1202 or g.23426.CDS.1279 or g.23426.CDS.1810 or g.23426.CDS.1686

42. phosphatidylglycerol phosphate phosphatase (n-C14:1)
   H2O + Phosphatidylglycerophosphate (ditetradec-7-enoyl, n-C14:1) → Phosphatidylglycerol (ditetradec-7-enoyl, n-C14:1) + phosphate  (cytosol)
   Genes: g.23426.CDS.2620

43. Phosphatidylserine syntase (n-C14:1)
   CDP-1,2-ditetradec-7-enoylglycerol + L-serine → CMP + H+ + phosphatidylserine (ditetradec-7-enoyl, n-C14:1)  (cytosol)
   Genes: g.23426.CDS.2457

44. Lysophospholipase L1 (2-acylglycerophosphotidate, n-C14:1)
   1-tetradec-7-enoyl-sn-glycerol 3-phosphate + H2O → Glycerol 3-phosphate + H+ + tetradecenoate (n-C14:1)  (cytosol)
   Genes: g.23426.CDS.2303 or g.23426.CDS.722 or g.23426.CDS.389 or g.23426.CDS.1425

45. glycerol-3-phosphate acyltransferase (C16:0), EC 2.3.1.15
   Glycerol 3-phosphate + Palmitoyl-ACP (n-C16:0ACP) → 1-hexadecanoyl-sn-glycerol 3-phosphate + acyl carrier protein  (cytosol)
   Genes: g.23426.CDS.2681

46. palmitoyl-1-acylglycerol-3-phosphate O-acyltransferase
   1-hexadecanoyl-sn-glycerol 3-phosphate + Palmitoyl-CoA (n-C16:0CoA) → CoA + 1,2-dihexadecanoyl-sn-glycerol 3-phosphate  (cytosol)
   Genes: g.23426.CDS.455 or g.23426.CDS.2921

47. CDP-diacylglycerol synthetase (n-C16:0), EC 2.7.7.41
   CTP + H+ + 1,2-dihexadecanoyl-sn-glycerol 3-phosphate → CDP-1,2-dihexadecanoylglycerol + Diphosphate  (cytosol)
   Genes: g.23426.CDS.312

48. Phosphatidylglycerol synthase (n-C16:0), EC 2.7.8.5
   CDP-1,2-dihexadecanoylglycerol + Glycerol 3-phosphate → CMP + H+ + Phosphatidylglycerophosphate (dihexadecanoyl, n-C16:0)  (cytosol)
   Genes: g.23426.CDS.1202 or g.23426.CDS.1686 or g.23426.CDS.1810 or g.23426.CDS.1279

49. phosphatidylglycerol phosphate phosphatase (n-C16:0), EC 3.1.3.27
   H2O + Phosphatidylglycerophosphate (dihexadecanoyl, n-C16:0) → Phosphatidylglycerol (dihexadecanoyl, n-C16:0) + phosphate  (cytosol)
   Genes: g.23426.CDS.2620

50. Phosphatidylserine syntase (n-C16:0), EC 2.7.8.8
   CDP-1,2-dihexadecanoylglycerol + L-serine → CMP + H+ + phosphatidylserine (dihexadecanoyl, n-C16:0)  (cytosol)
   Genes: g.23426.CDS.2457

51. Phosphatidylserine decarboxylase (n-C16:0), EC 4.1.1.65
   H+ + phosphatidylserine (dihexadecanoyl, n-C16:0) → CO2 + phosphatidylethanolamine (dihexadecanoyl, n-C16:0)  (cytosol)

52. 1-hexadecanoyl-sn-glycerol 3-phosphate O-acyltransferase (n-C16:0), EC 2.3.1.51
   1-hexadecanoyl-sn-glycerol 3-phosphate + Palmitoyl-ACP (n-C16:0ACP) → acyl carrier protein + 1,2-dihexadecanoyl-sn-glycerol 3-phosphate  (cytosol)
   Genes: g.23426.CDS.2921 or g.23426.CDS.455

53. Lysophospholipase L1 (2-acylglycerophosphotidate, n-C16:0)
   1-hexadecanoyl-sn-glycerol 3-phosphate + H2O → Glycerol 3-phosphate + H+ + Hexadecanoate (n-C16:0)  (cytosol)
   Genes: g.23426.CDS.2303 or g.23426.CDS.722 or g.23426.CDS.1425 or g.23426.CDS.389

54. glycerol-3-phosphate acyltransferase (C16:1), EC 2.3.1.15
   Glycerol 3-phosphate + cis-hexadec-9-enoyl-[acyl-carrier protein] (n-C16:1) → 1-hexadec-9-enoyl-sn-glycerol 3-phosphate + acyl carrier protein  (cytosol)
   Genes: g.23426.CDS.2681

55. 1-hexadec-7-enoyl-sn-glycerol 3-phosphate O-acyltransferase (n-C16:1), EC 2.3.1.51
   1-hexadec-9-enoyl-sn-glycerol 3-phosphate + cis-hexadec-9-enoyl-[acyl-carrier protein] (n-C16:1) → acyl carrier protein + 1,2-dihexadec-9-enoyl-sn-glycerol 3-phosphate  (cytosol)
   Genes: g.23426.CDS.455 or g.23426.CDS.2921

56. CDP-diacylglycerol synthetase (n-C16:1), EC 2.7.7.41
   CTP + H+ + 1,2-dihexadec-9-enoyl-sn-glycerol 3-phosphate → CDP-1,2-dihexadec-9-enoylglycerol + Diphosphate  (cytosol)
   Genes: g.23426.CDS.312

57. Phosphatidylglycerol synthase (n-C16:1), EC 2.7.8.5
   CDP-1,2-dihexadec-9-enoylglycerol + Glycerol 3-phosphate → CMP + H+ + Phosphatidylglycerophosphate (dihexadec-9-enoyl, n-C16:1)  (cytosol)
   Genes: g.23426.CDS.1686 or g.23426.CDS.1810 or g.23426.CDS.1279 or g.23426.CDS.1202

58. phosphatidylglycerol phosphate phosphatase (n-C16:1), EC 3.1.3.27
   H2O + Phosphatidylglycerophosphate (dihexadec-9-enoyl, n-C16:1) → Phosphatidylglycerol (dihexadec-9-enoyl, n-C16:1) + phosphate  (cytosol)
   Genes: g.23426.CDS.2620

59. Phosphatidylserine syntase (n-C16:1), EC 2.7.8.8
   CDP-1,2-dihexadec-9-enoylglycerol + L-serine → CMP + H+ + phosphatidylserine (dihexadec-9-enoyl, n-C16:1)  (cytosol)
   Genes: g.23426.CDS.2457

60. Lysophospholipase L1 (2-acylglycerophosphotidate, n-C16:1)
   1-hexadec-9-enoyl-sn-glycerol 3-phosphate + H2O → Glycerol 3-phosphate + H+ + Hexadecenoate (n-C16:1)  (cytosol)
   Genes: g.23426.CDS.722 or g.23426.CDS.389 or g.23426.CDS.1425 or g.23426.CDS.2303

61. glycerol-3-phosphate acyltransferase (C18:0), EC 2.3.1.15
   Glycerol 3-phosphate + Octadecanoyl-ACP (n-C18:0ACP) → 1-octadecanoyl-sn-glycerol 3-phosphate + acyl carrier protein  (cytosol)
   Genes: g.23426.CDS.2681

62. stearoyl-1-acylglycerol-3-phosphate O-acyltransferase
   1-octadecanoyl-sn-glycerol 3-phosphate + Stearoyl-CoA (n-C18:0CoA) → CoA + 1,2-dioctadecanoyl-sn-glycerol 3-phosphate  (cytosol)
   Genes: g.23426.CDS.455 or g.23426.CDS.2921

63. CDP-diacylglycerol synthetase (n-C18:0), EC 2.7.7.41
   CTP + H+ + 1,2-dioctadecanoyl-sn-glycerol 3-phosphate → CDP-1,2-dioctadecanoylglycerol + Diphosphate  (cytosol)
   Genes: g.23426.CDS.312

64. Phosphatidylglycerol synthase (n-C18:0), EC 2.7.8.5
   CDP-1,2-dioctadecanoylglycerol + Glycerol 3-phosphate → CMP + H+ + Phosphatidylglycerophosphate (dioctadecanoyl, n-C18:0)  (cytosol)
   Genes: g.23426.CDS.1279 or g.23426.CDS.1686 or g.23426.CDS.1810 or g.23426.CDS.1202

65. phosphatidylglycerol phosphate phosphatase (n-C18:0), EC 3.1.3.27
   H2O + Phosphatidylglycerophosphate (dioctadecanoyl, n-C18:0) → Phosphatidylglycerol (dioctadecanoyl, n-C18:0) + phosphate  (cytosol)
   Genes: g.23426.CDS.2620

66. Phosphatidylserine syntase (n-C18:0), EC 2.7.8.8
   CDP-1,2-dioctadecanoylglycerol + L-serine → CMP + H+ + phosphatidylserine (dioctadecanoyl, n-C18:0)  (cytosol)
   Genes: g.23426.CDS.2457

67. Phosphatidylserine decarboxylase (n-C18:0), EC 4.1.1.65
   H+ + phosphatidylserine (dioctadecanoyl, n-C18:0) → CO2 + phosphatidylethanolamine (dioctadecanoyl, n-C18:0)  (cytosol)
   Genes: unknown gene

68. Phosphatidate phosphatase (n-C18:0)
   H2O + 1,2-dioctadecanoyl-sn-glycerol 3-phosphate → 1,2-Diacyl-sn-glycerol (dioctadecanoyl, n-C18:0) + phosphate  (cytosol)

69. diacylglycerol kinase (n-C18:0)
   1,2-Diacyl-sn-glycerol (dioctadecanoyl, n-C18:0) + ATP → ADP + H+ + 1,2-dioctadecanoyl-sn-glycerol 3-phosphate  (cytosol)
   Genes: g.23426.CDS.2026

70. 1-octadecanoyl-sn-glycerol 3-phosphate O-acyltransferase (n-C18:0), EC 2.3.1.51
   1-octadecanoyl-sn-glycerol 3-phosphate + Octadecanoyl-ACP (n-C18:0ACP) → acyl carrier protein + 1,2-dioctadecanoyl-sn-glycerol 3-phosphate  (cytosol)
   Genes: g.23426.CDS.2921 or g.23426.CDS.455

71. Lysophospholipase L1 (2-acylglycerophosphotidate, n-C18:0)
   1-octadecanoyl-sn-glycerol 3-phosphate + H2O → Glycerol 3-phosphate + H+ + octadecanoate (n-C18:0)  (cytosol)
   Genes: g.23426.CDS.722 or g.23426.CDS.1425 or g.23426.CDS.389 or g.23426.CDS.2303

72. glycerol-3-phosphate acyltransferase (C18:1), EC 2.3.1.15
   Glycerol 3-phosphate + cis-octadec-11-enoyl-[acyl-carrier protein] (n-C18:1) → 1-octadec-11-enoyl-sn-glycerol 3-phosphate + acyl carrier protein  (cytosol)
   Genes: g.23426.CDS.2681

73. 1-octadec-7-enoyl-sn-glycerol 3-phosphate O-acyltransferase (n-C18:1), EC 2.3.1.51
   1-octadec-11-enoyl-sn-glycerol 3-phosphate + cis-octadec-11-enoyl-[acyl-carrier protein] (n-C18:1) → acyl carrier protein + 1,2-dioctadec-11-enoyl-sn-glycerol 3-phosphate  (cytosol)
   Genes: g.23426.CDS.455 or g.23426.CDS.2921

74. CDP-diacylglycerol synthetase (n-C18:1), EC 2.7.7.41
   CTP + H+ + 1,2-dioctadec-11-enoyl-sn-glycerol 3-phosphate → CDP-1,2-dioctadec-11-enoylglycerol + Diphosphate  (cytosol)
   Genes: g.23426.CDS.312

75. Phosphatidylglycerol synthase (n-C18:1), EC 2.7.8.5
   CDP-1,2-dioctadec-11-enoylglycerol + Glycerol 3-phosphate → CMP + H+ + Phosphatidylglycerophosphate (dioctadec-11-enoyl, n-C18:1)  (cytosol)
   Genes: g.23426.CDS.1279 or g.23426.CDS.1810 or g.23426.CDS.1686 or g.23426.CDS.1202

76. phosphatidylglycerol phosphate phosphatase (n-C18:1), EC 3.1.3.27
   H2O + Phosphatidylglycerophosphate (dioctadec-11-enoyl, n-C18:1) → Phosphatidylglycerol (dioctadec-11-enoyl, n-C18:1) + phosphate  (cytosol)
   Genes: g.23426.CDS.2620

77. Phosphatidylserine syntase (n-C18:1), EC 2.7.8.8
   CDP-1,2-dioctadec-11-enoylglycerol + L-serine → CMP + H+ + phosphatidylserine (dioctadec-11-enoyl, n-C18:1)  (cytosol)
   Genes: g.23426.CDS.2457

78. Phosphatidylserine decarboxylase (n-C18:1), EC 4.1.1.65
   H+ + phosphatidylserine (dioctadec-11-enoyl, n-C18:1) → CO2 + phosphatidylethanolamine (dioctadec-11-enoyl, n-C18:1)  (cytosol)

79. Lysophospholipase L1 (2-acylglycerophosphotidate, n-C18:1)
   1-octadec-11-enoyl-sn-glycerol 3-phosphate + H2O → Glycerol 3-phosphate + H+ + octadecenoate (n-C18:1)  (cytosol)
   Genes: g.23426.CDS.389 or g.23426.CDS.1425 or g.23426.CDS.722 or g.23426.CDS.2303

80. anteisopentadecanoyl-glycerol-3-phosphate O-acyltransferase
   fa4coa,Anteiso-C15:0 CoA Anteisopentadecanoyl-CoA + Glycerol 3-phosphate + H+ → 1-anteisopentadecanoyl-sn-glycerol 3-phosphate (12-methyl-tetradecanoyl, anteiso-C15) + CoA  (cytosol)
   Genes: g.23426.CDS.2681

81. anteisopentadecanoyl-1-acylglycerol-3-phosphate O-acyltransferase
   1-anteisopentadecanoyl-sn-glycerol 3-phosphate (12-methyl-tetradecanoyl, anteiso-C15) + fa4coa,Anteiso-C15:0 CoA Anteisopentadecanoyl-CoA → CoA + H+ + 1,2-dianteisopentadecanoyl-sn-glycerol 3-phosphate (12-methyl-tetradecanoyl, anteiso-C15)  (cytosol)
   Genes: g.23426.CDS.2921 or g.23426.CDS.455

82. anteisopentadecanoyl-phosphatidate cytidylyltransferase
   CTP + H+ + 1,2-dianteisopentadecanoyl-sn-glycerol 3-phosphate (12-methyl-tetradecanoyl, anteiso-C15) → CDP-1,2-dianteisopentadecanoylglycerol (12-methyl-tetradecanoyl, anteiso-C15) + Diphosphate  (cytosol)
   Genes: g.23426.CDS.312

83. anteisopentadecanoyl-CDPdiacylglycerolsn-glycerol-3-phosphate 3-phosphatidyltransferase
   CDP-1,2-dianteisopentadecanoylglycerol (12-methyl-tetradecanoyl, anteiso-C15) + Glycerol 3-phosphate → CMP + H+ + Phosphatidylglycerophosphate (12-methyl-tetradecanoyl, anteiso-C15)  (cytosol)
   Genes: g.23426.CDS.1279 or g.23426.CDS.1686 or g.23426.CDS.1810 or g.23426.CDS.1202

84. anteisopentadecanoyl-Phosphatidylglycerophosphate phosphohydrolase
   H2O + Phosphatidylglycerophosphate (12-methyl-tetradecanoyl, anteiso-C15) → Phosphatidylglycerol (12-methyl-tetradecanoyl, anteiso-C15) + phosphate  (cytosol)
   Genes: g.23426.CDS.2620

85. anteisopentadecanoyl-CDPdiacylglycerol-serine O-phosphatidyltransferase
   CDP-1,2-dianteisopentadecanoylglycerol (12-methyl-tetradecanoyl, anteiso-C15) + L-serine → CMP + H+ + Phosphatidylserine (12-methyl-tetradecanoyl, anteiso-C15)  (cytosol)
   Genes: g.23426.CDS.2457

86. anteisoheptadecanoyl-glycerol-3-phosphate O-acyltransferase
   fa12coa,Anteiso-C17:0 CoA Anteisoheptadecanoyl-CoA + Glycerol 3-phosphate → 1-anteisoheptadecanoyl-sn-glycerol 3-phosphate (14-methyl-hexadecanoyl, anteiso-C17) + CoA  (cytosol)
   Genes: g.23426.CDS.2681

87. anteisoheptadecanoyl-1-acylglycerol-3-phosphate O-acyltransferase
   1-anteisoheptadecanoyl-sn-glycerol 3-phosphate (14-methyl-hexadecanoyl, anteiso-C17) + fa12coa,Anteiso-C17:0 CoA Anteisoheptadecanoyl-CoA → CoA + 1,2-dianteisoheptadecanoyl-sn-glycerol 3-phosphate (14-methyl-hexadecanoyl, anteiso-C17)  (cytosol)
   Genes: g.23426.CDS.2921 or g.23426.CDS.455

88. anteisoheptadecanoyl-phosphatidate cytidylyltransferase
   CTP + H+ + 1,2-dianteisoheptadecanoyl-sn-glycerol 3-phosphate (14-methyl-hexadecanoyl, anteiso-C17) → CDP-1,2-dianteisoheptadecanoylglycerol (14-methyl-hexadecanoyl, anteiso-C17) + Diphosphate  (cytosol)
   Genes: g.23426.CDS.312

89. anteisoheptadecanoyl-CDPdiacylglycerolsn-glycerol-3-phosphate 3-phosphatidyltransferase
   CDP-1,2-dianteisoheptadecanoylglycerol (14-methyl-hexadecanoyl, anteiso-C17) + Glycerol 3-phosphate → CMP + H+ + Phosphatidylglycerophosphate (14-methyl-hexadecanoyl, anteiso-C17)  (cytosol)
   Genes: g.23426.CDS.1202 or g.23426.CDS.1810 or g.23426.CDS.1686 or g.23426.CDS.1279

90. anteisoheptadecanoyl-Phosphatidylglycerophosphate phosphohydrolase
   H2O + Phosphatidylglycerophosphate (14-methyl-hexadecanoyl, anteiso-C17) → Phosphatidylglycerol (14-methyl-hexadecanoyl, anteiso-C17) + phosphate  (cytosol)
   Genes: g.23426.CDS.2620

91. anteisoheptadecanoyl-CDPdiacylglycerol-serine O-phosphatidyltransferase
   CDP-1,2-dianteisoheptadecanoylglycerol (14-methyl-hexadecanoyl, anteiso-C17) + L-serine → CMP + H+ + Phosphatidylserine (14-methyl-hexadecanoyl, anteiso-C17)  (cytosol)
   Genes: g.23426.CDS.2457

92. anteisoheptadecanoyl-phosphatidylserine decarboxylase
   H+ + Phosphatidylserine (14-methyl-hexadecanoyl, anteiso-C17) → CO2 + Phosphatidylethanolamine (14-methyl-hexadecanoyl, anteiso-C17)  (cytosol)
   Genes: unknown gene

93. anteisoheptadecanoyl-phosphatidic acid phosphatase
   H2O + 1,2-dianteisoheptadecanoyl-sn-glycerol 3-phosphate (14-methyl-hexadecanoyl, anteiso-C17) → 1,2-Dianteisoheptadecanoyl-sn-glycerol + phosphate  (cytosol)

Subsystem: Glycerophospholipid metabolism